Lysine biosynthesis in an organism or community that the file does not name
Subsystem of BOM_ss5_draft (dr-richard-barker/Myco_tissue_RNAseq), a genome-scale metabolic model of an organism or community that the file does not name. It holds 5 reactions and 5 genes.
The model file names no subsystems; reactions are grouped by the subsystem or pathway that their identifiers have in BiGG, VMH, KEGG or MetaCyc, so a group may be only a fragment of its pathway.

reaction | equation | compartment | EC | gene rule | PMID
N6-(L-1,3-Dicarboxypropyl)-L-lysine:NAD+ oxidoreductase (L-lysine-forming) | Saccharopine + H2O + NAD <=> L-Lysine + NADH + 2-Oxoglutarate + H+ | cytosol | 1.5.1.7 | KAN1674770.1 | -
(1R,2S)-1-hydroxybutane-1,2,4-tricarboxylate:NAD+ oxidoreductase (decarboxylating) | Homoisocitrate + NAD => NADH + CO2 + 2-Oxoadipate | cytosol | 1.1.1.286, 1.1.1.87 | KAN1687472.1 | -
N6-(L-1,3-Dicarboxypropyl)-L-lysine:NADP+ oxidoreductase | H2O + NADP + Saccharopine => 2-Aminoadipate 6-semialdehyde + NADPH + L-Glutamate + H+ | cytosol | 1.5.1.10 | KAN1671238.1 or KAN1690963.1 | -
N6-(L-1,3-Dicarboxypropyl)-L-lysine:NADP+ oxidoreductase | H2O + NADP + Saccharopine <=> Allysine + NADPH + L-Glutamate + H+ | cytosol | - | KAN1671238.1 or KAN1690963.1 | -
Homoisocitrate hydro-lyase | Homoisocitrate <=> cis-Homoaconitate + H2O | cytosol | 4.2.1.114, 4.2.1.36 | KAN1685686.1 | -